Thiamine metabolism - Pseudomonas sp. NyZ201
KEGG pathway psny00730
Organism: Pseudomonas sp. NyZ201 (Prokaryotes > Bacteria > other Gammaproteobacteria > Pseudomonas)
The steps and any description are KEGG's general ones. This genome's genes are matched to them by orthology.
Class: Metabolism > Metabolism of cofactors and vitamins

## Thiamine biosynthesis, prokaryotes, AIR (+ DXP/glycine) => TMP/TPP (module M00895, partly present)
Step 1: Sulfur-carrier protein => Adenylyl-[sulfur-carrier protein]. Reaction R07459. No gene is listed for this step.
Step 2: Adenylyl-[sulfur-carrier protein] => Thiocarboxy-[sulfur-carrier protein]. [Enzyme]-S-sulfanylcysteine + Adenylyl-[sulfur-carrier protein] + Reduced acceptor <=> AMP + Thiocarboxy-[sulfur-carrier protein] + [Enzyme]-cysteine + Acceptor (R07461, EC 2.8.1.4). Catalysed by tRNA uracil 4-sulfurtransferase: thiI (ACPFMA_26890).
Step 3: New starting compound: Glycine => Iminoglycine. Glycine + Oxygen <=> Iminoglycine + Hydrogen peroxide (R07463, EC 1.4.3.19). Catalysed by glycine oxidase: thiO (ACPFMA_04420).
Step 4: 1-Deoxy-D-xylulose 5-phosphate + Iminoglycine + Thiocarboxy-[sulfur-carrier protein] => 2-[(2R,5Z)-2-Carboxy-4-methylthiazol-5(2H)-ylidene]ethyl phosphate. 1-Deoxy-D-xylulose 5-phosphate + Iminoglycine + Thiocarboxy-[sulfur-carrier protein] <=> 2-[(2R,5Z)-2-Carboxy-4-methylthiazol-5(2H)-ylidene]ethyl phosphate + Sulfur-carrier protein + 2 H2O (R10247, EC 2.8.1.10). Catalysed by thiazole synthase: ACPFMA_01450.
Step 5: 2-[(2R,5Z)-2-Carboxy-4-methylthiazol-5(2H)-ylidene]ethyl phosphate => 2-(2-Carboxy-4-methylthiazol-5-yl)ethyl phosphate. Reaction R09977. No gene is listed for this step.
Step 6: New starting compound: Aminoimidazole ribotide => 4-Amino-2-methyl-5-(phosphooxymethyl)pyrimidine. Aminoimidazole ribotide + S-Adenosyl-L-methionine <=> 4-Amino-2-methyl-5-(phosphooxymethyl)pyrimidine + 5'-Deoxyadenosine + L-Methionine + Formate + CO (R03472, EC 4.1.99.17). Catalysed by phosphomethylpyrimidine synthase: thiC (ACPFMA_26290).
Step 7: 4-Amino-2-methyl-5-(phosphooxymethyl)pyrimidine => 4-Amino-5-hydroxymethyl-2-methylpyrimidine diphosphate. ATP + 4-Amino-2-methyl-5-(phosphooxymethyl)pyrimidine <=> ADP + 4-Amino-5-hydroxymethyl-2-methylpyrimidine diphosphate (R04509, EC 2.7.4.7). Catalysed by hydroxymethylpyrimidine/phosphomethylpyrimidine kinase: ACPFMA_03665.
Step 8: 4-Amino-5-hydroxymethyl-2-methylpyrimidine diphosphate + 2-(2-Carboxy-4-methylthiazol-5-yl)ethyl phosphate => Thiamin monophosphate. 4-Amino-5-hydroxymethyl-2-methylpyrimidine diphosphate + 2-(2-Carboxy-4-methylthiazol-5-yl)ethyl phosphate <=> Thiamin monophosphate + Diphosphate + CO2 (R10712, EC 2.5.1.3). Catalysed by thiamine-phosphate pyrophosphorylase: thiE (ACPFMA_03660).
Step 9: Thiamin monophosphate => Thiamin diphosphate. ATP + Thiamin monophosphate <=> ADP + Thiamin diphosphate (R00617, EC 2.7.4.16). Catalysed by thiamine-monophosphate kinase: thiL (ACPFMA_03275).

## Thiamine salvage pathway, HMP/HET => TMP (module M00899, partly present)
Step 1: 5-(2-Hydroxyethyl)-4-methylthiazole => 4-Methyl-5-(2-phosphooxyethyl)thiazole. Reaction R04448. No gene is listed for this step.
Step 2: New starting compound: 4-Amino-5-hydroxymethyl-2-methylpyrimidine => 4-Amino-2-methyl-5-(phosphooxymethyl)pyrimidine. ATP + 4-Amino-5-hydroxymethyl-2-methylpyrimidine <=> ADP + 4-Amino-2-methyl-5-(phosphooxymethyl)pyrimidine (R03471, EC 2.7.1.49). Catalysed by hydroxymethylpyrimidine/phosphomethylpyrimidine kinase: ACPFMA_03665.
Step 3: 4-Amino-2-methyl-5-(phosphooxymethyl)pyrimidine => 4-Amino-5-hydroxymethyl-2-methylpyrimidine diphosphate. Reaction R04509 (ACPFMA_03665), as in step 7 of module M00895.
Step 4: 4-Amino-5-hydroxymethyl-2-methylpyrimidine diphosphate + 4-Methyl-5-(2-phosphooxyethyl)thiazole => Thiamin monophosphate. 4-Amino-5-hydroxymethyl-2-methylpyrimidine diphosphate + 4-Methyl-5-(2-phosphooxyethyl)thiazole <=> Diphosphate + Thiamin monophosphate (R03223, EC 2.5.1.3). Catalysed by thiamine-phosphate pyrophosphorylase: thiE.

## Further reactions
Thiamin monophosphate => Thiamine. Thiamin monophosphate + H2O <=> Thiamine + Orthophosphate (R02135, EC 3.1.3.100). Catalysed by ribosome biogenesis GTPase / thiamine phosphate phosphatase: rsgA (ACPFMA_26145).
Thiamin diphosphate => Thiamin monophosphate. Thiamin diphosphate + H2O <=> Thiamin monophosphate + Orthophosphate (R00615, EC 3.6.1.-). Catalysed by ribosome biogenesis GTPase / thiamine phosphate phosphatase: rsgA.
Thiamin diphosphate => Thiamin triphosphate. Thiamin diphosphate + ADP <=> Thiamin triphosphate + AMP (R11319, EC 2.7.4.3). Catalysed by adenylate kinase: adk (ACPFMA_22830).
D-Glyceraldehyde 3-phosphate + Pyruvate => 1-Deoxy-D-xylulose 5-phosphate. Pyruvate + D-Glyceraldehyde 3-phosphate <=> 1-Deoxy-D-xylulose 5-phosphate + CO2 (R05636, EC 2.2.1.7). Catalysed by 1-deoxy-D-xylulose-5-phosphate synthase: dxs (ACPFMA_03300).
[Enzyme]-cysteine + L-Cysteine => [Enzyme]-S-sulfanylcysteine. [Enzyme]-cysteine + L-Cysteine <=> [Enzyme]-S-sulfanylcysteine + L-Alanine (R07460, EC 2.8.1.7). Catalysed by cysteine desulfurase: ACPFMA_09770, ACPFMA_23315, ACPFMA_24025.

## Compounds on the reference map, across all species
NAD+; Pyridoxal phosphate; Pyruvate; Glycine; Thiamin diphosphate; L-Tyrosine; L-Cysteine; D-Glyceraldehyde 3-phosphate; Thiamine; Thiamin monophosphate; 4-Amino-5-hydroxymethyl-2-methylpyrimidine; Thiamine acetic acid; Thiamin triphosphate; Aminoimidazole ribotide; 5-(2-Hydroxyethyl)-4-methylthiazole; 4-Methyl-5-(2-phosphooxyethyl)thiazole; 4-Amino-2-methyl-5-(phosphooxymethyl)pyrimidine; 4-Amino-5-hydroxymethyl-2-methylpyrimidine diphosphate; Thiamine aldehyde; 1-Deoxy-D-xylulose 5-phosphate; Iminoglycine; Sulfur-carrier protein; [Enzyme]-cysteine; [Enzyme]-S-sulfanylcysteine; Adenylyl-[sulfur-carrier protein]; Thiocarboxy-[sulfur-carrier protein]; N-Formyl-4-amino-5-aminomethyl-2-methylpyrimidine; 2-[(2R,5Z)-2-Carboxy-4-methylthiazol-5(2H)-ylidene]ethyl phosphate; 2-(2-Carboxy-4-methylthiazol-5-yl)ethyl phosphate; 4-Amino-5-aminomethyl-2-methylpyrimidine; ADP-5-ethyl-4-methylthiazole-2-carboxylate

## Related pathways
Glycolysis / Gluconeogenesis; Purine metabolism; Glycine, serine and threonine metabolism; Cysteine and methionine metabolism; Phenylalanine, tyrosine and tryptophan biosynthesis; Vitamin B6 metabolism
